One subsystem of AGORA2 Escherichia coli 2866550, a genome-scale metabolic model of Escherichia coli 2866550, version 2.01: 39 reactions and 37 genes.

1. R07384
   CMP + 2 H+ + Plasmenylethanolamine <=> 1-Alkenyl-2-acylglycerol + CDP-ethanolamine(1-)  (cytosol)
   Genes: WP_000964131.1 or EC2866550_RS22535
   MetaNetX MNXR17268

2. Ethanolamine ammonia-lyase, EC 4.3.1.7
   Ethanolamine => Acetaldehyde + Ammonium  (cytosol)
   Genes: (WP_000769961.1 or EC2866550_RS09845) or (WP_000372367.1 or EC2866550_RS09850) or (WP_001390129.1 or EC2866550_RS17010)
   Rhea 15316; KEGG R00749; MetaNetX MNXR97968

3. Ethanolamine phosphorylase, EC 4.99.1.-
   Ethanolamine + phosphate => (2-Aminoethyl)phosphonate + Hydrogen peroxide  (cytosol)
   Genes: EC2866550_RS05295
   MetaNetX MNXR15609

4. glucosamine-1-phosphate N-acetyltransferase, EC 2.3.1.157
   Acetyl-CoA + D-Glucosamine 1-phosphate => N-Acetyl-D-glucosamine 1-phosphate + CoA + H+  (cytosol)
   Genes: 1116029.3.4374_5_4.peg
   MetaNetX MNXR2417

5. glutamine synthetase (uaaAgld), EC 6.3.1.2
   ATP + Ammonium + Undecaprenyl-diphospho-N-acetylmuramoyl-(N-acetylglucosamine)-L-alanyl-D-glutamyl-L-lysyl-D-alanyl-D-alanine => ADP + H+ + phosphate + Undecaprenyl-diphospho-N-acetylmuramoyl-(N-acetylglucosamine)-L-alanyl-D-glutaminyl-L-lysyl-D-alanyl-D-alanine  (cytosol)
   Genes: EC2866550_RS02785
   MetaNetX MNXR83019

6. 3-hydroxybutyryl-CoA dehydrogenase, EC 1.1.1.157
   3-hydroxyadipyl-CoA + NAD+ => 2 H+ + NADH + 3-Oxoadipyl-CoA  (cytosol)

7. Hexadecanoyl(palmitoyl)-glycerol-3-phosphate O-acyltransferase
   Glycerol 3-phosphate + fa6coa,Iso-C16:0 CoA Isohexadecanoyl-CoA <=> 1-hexadecanoyl-sn-glycerol 3-phosphate + CoA  (cytosol)
   Genes: (EC2866550_RS01945 or WP_001272796.1) or (EC2866550_RS17365 and EC2866550_RS11815)
   MetaNetX MNXR80496

8. phosphoglucosamine mutase, EC 5.4.2.10
   D-Glucosamine 1-phosphate <=> D-Glucosamine 6-phosphate  (cytosol)
   Genes: 1116029.3.3817_3.peg
   MetaNetX MNXR4183

9. Stearoyl-glycerol-3-phosphate O-acyltransferase
   Glycerol 3-phosphate + Stearoyl-CoA (n-C18:0CoA) => 1-octadecanoyl-sn-glycerol 3-phosphate + CoA  (cytosol)
   Genes: (EC2866550_RS01945 or WP_001272796.1) or (EC2866550_RS17365 and EC2866550_RS11815)
   MetaNetX MNXR92341

10. Tetradecanoyl-CoA(myristoyl)-glycerol-3-phosphate O-acyltransferase
   Glycerol 3-phosphate + Tetradecanoyl-CoA (n-C14:0CoA) <=> 1-tetradecanoyl-sn-glycerol 3-phosphate + CoA  (cytosol)
   Genes: (WP_001272796.1 or EC2866550_RS01945) or (EC2866550_RS17365 and EC2866550_RS11815)
   MetaNetX MNXR28660

11. dTDP-4-amino-4,6-dideoxy-D-glucose transaminase, EC 2.6.1.59
   dTDP-4-dehydro-6-deoxy-alpha-D-glucose(2-) + L-glutamate => 2-Oxoglutarate + dTDP-4-amino-4,6-dideoxy-D-galactose  (cytosol)
   Genes: EC2866550_RS03145
   MetaNetX MNXR76035

12. dTDP-4-amino-4,6-dideoxy-D-glucose acetyltransferase, EC 2.3.1.210
   Acetyl-CoA + dTDP-4-amino-4,6-dideoxy-D-galactose => CoA + dTDP-4-acetamido-4,6-dideoxy-D-galactose + H+  (cytosol)
   Genes: EC2866550_RS03150
   MetaNetX MNXR94268

13. DTDP-4-Dehydrorhamnose 3, 5-Epimerase, EC 5.1.3.13
   dTDP-4-dehydro-6-deoxy-alpha-D-glucose(2-) => dTDP-4-dehydro-6-deoxy-L-mannose(2-)  (cytosol)
   MetaNetX MNXR74752

14. myristoyl-lipoteichoic acid synthesis (n=24), linked, N-acetylglucosamine substituted, EC 2.7.8.-
   Myristoyllipoteichoic acid (n=24), linked, unsubstituted + 24 UDP-N-acetyl-alpha-D-glucosamine(2-) <=> 24 H+ + Myristoyllipoteichoic acid (n=24), linked, N-acetyl-D-glucosamine + 24 UDP  (cytosol)
   Genes: EC2866550_RS03180
   MetaNetX MNXR67455

15. palmitoyl-lipoteichoic acid synthesis (n=24), linked, N-acetylglucosamine substituted, EC 2.7.8.-
   Palmitoyllipoteichoic acid (n=24), linked, unsubstituted + 24 UDP-N-acetyl-alpha-D-glucosamine(2-) <=> 24 H+ + Palmitoyllipoteichoic acid (n=24), linked, N-acetyl-D-glucosamine + 24 UDP  (cytosol)
   Genes: EC2866550_RS03180
   MetaNetX MNXR67454

16. stearoyl-lipoteichoic acid synthesis (n=24), linked, N-acetylglucosamine substituted, EC 2.7.8.-
   Stearoyllipoteichoic acid (n=24), linked, unsubstituted + 24 UDP-N-acetyl-alpha-D-glucosamine(2-) <=> 24 H+ + Stearoyllipoteichoic acid (n=24), linked, N-acetyl-D-glucosamine + 24 UDP  (cytosol)
   Genes: EC2866550_RS03180
   MetaNetX MNXR67456

17. anteisopentadecanoyl-lipoteichoic acid synthesis (n=24), linked, N-acetylglucosamine substituted, EC 2.7.8.-
   Anteisopentadecanoyllipoteichoic acid (n=24), linked, unsubstituted + 24 UDP-N-acetyl-alpha-D-glucosamine(2-) <=> Anteisopentadecanoyllipoteichoic acid (n=24), linked, N-acetyl-D-glucosamine + 24 H+ + 24 UDP  (cytosol)
   Genes: EC2866550_RS03180
   MetaNetX MNXR67461

18. anteisoheptadecanoyl-lipoteichoic acid synthesis (n=24), linked, N-acetylglucosamine substituted, EC 2.7.8.-
   Anteisoheptadecanoyllipoteichoic acid (n=24), linked, unsubstituted + 24 UDP-N-acetyl-alpha-D-glucosamine(2-) <=> Anteisoheptadecanoyllipoteichoic acid (n=24), linked, N-acetyl-D-glucosamine + 24 H+ + 24 UDP  (cytosol)
   Genes: EC2866550_RS03180
   MetaNetX MNXR67458

19. isotetradecanoyl-lipoteichoic acid synthesis (n=24), linked, N-acetylglucosamine substituted, EC 2.7.8.-
   Isotetradecanoyllipoteichoic acid (n=24), linked, unsubstituted + 24 UDP-N-acetyl-alpha-D-glucosamine(2-) <=> 24 H+ + Isotetradecanoyllipoteichoic acid (n=24), linked, N-acetyl-D-glucosamine + 24 UDP  (cytosol)
   Genes: EC2866550_RS03180
   MetaNetX MNXR67459

20. isopentadecanoyl-lipoteichoic acid synthesis (n=24), linked, N-acetylglucosamine substituted, EC 2.7.8.-
   Isopentadecanoyllipoteichoic acid (n=24), linked, unsubstituted + 24 UDP-N-acetyl-alpha-D-glucosamine(2-) <=> 24 H+ + Isopentadecanoyllipoteichoic acid (n=24), linked, N-acetyl-D-glucosamine + 24 UDP  (cytosol)
   Genes: EC2866550_RS03180
   MetaNetX MNXR67460

21. isohexadecanoyl-lipoteichoic acid synthesis (n=24), linked, N-acetylglucosamine substituted, EC 2.7.8.-
   Isohexadecanoyllipoteichoic acid (n=24), linked, unsubstituted + 24 UDP-N-acetyl-alpha-D-glucosamine(2-) <=> 24 H+ + Isohexadecanoyllipoteichoic acid (n=24), linked, N-acetyl-D-glucosamine + 24 UDP  (cytosol)
   Genes: EC2866550_RS03180
   MetaNetX MNXR67462

22. isoheptadecanoyl-lipoteichoic acid synthesis (n=24), linked, N-acetylglucosamine substituted, EC 2.7.8.-
   Isoheptadecanoyllipoteichoic acid (n=24), linked, unsubstituted + 24 UDP-N-acetyl-alpha-D-glucosamine(2-) <=> 24 H+ + Isoheptadecanoyllipoteichoic acid (n=24), linked, N-acetyl-D-glucosamine + 24 UDP  (cytosol)
   Genes: EC2866550_RS03180
   MetaNetX MNXR67457

23. UDP-N-acetylenolpyruvoylglucosamine reductase, EC 1.1.1.158
   H+ + NADPH + UDP-N-acetyl-3-O-(1-carboxyvinyl)-D-glucosamine => NADP+ + UDP-N-acetylmuramate  (cytosol)
   Genes: WP_001016695.1 or EC2866550_RS05525
   MetaNetX MNXR55988

24. UDP-N-acetylmuramoyl-L-alanine synthetase, EC 6.3.2.8
   L-alanine + ATP + UDP-N-acetylmuramate => ADP + H+ + phosphate + UDP-N-acetylmuramoyl-L-alanine  (cytosol)
   Genes: EC2866550_RS22515 or (WP_001708921.1 or WP_000044868.1)
   MetaNetX MNXR55986

25. UDP-N-acetylmuramoyl-L-alanyl-D-glutamate synthetase, EC 6.3.2.9
   ATP + D-Glutamate + UDP-N-acetylmuramoyl-L-alanine => ADP + H+ + phosphate + UDP-N-acetylmuramoyl-L-alanyl-D-glutamate  (cytosol)
   Genes: EC2866550_RS22530
   MetaNetX MNXR5205

26. UDP-N-acetylmuramoyl-L-alanyl-D-glutamate:L-lysine ligase
   ATP + L-lysine + UDP-N-acetylmuramoyl-L-alanyl-D-glutamate <=> ADP + H+ + phosphate + UDP-N-acetylmuramoyl-L-alanyl-alpha-D-glutamyl-L-lysine  (cytosol)
   Genes: WP_000192748.1 or EC2866550_RS07410

27. UDP-N-acetylmuramoyl-L-alanyl-D-glutamyl-meso-2,6-diaminopimelate synthetase, EC 6.3.2.13
   meso-2,6-Diaminoheptanedioate + ATP + UDP-N-acetylmuramoyl-L-alanyl-D-glutamate => ADP + H+ + phosphate + UDP-N-acetylmuramoyl-L-alanyl-D-gamma-glutamyl-meso-2,6-diaminopimelate  (cytosol)
   Genes: EC2866550_RS22545
   MetaNetX MNXR5186

28. UDP-N-acetylmuramoyl-L-alanyl-D-glutamyl-meso-2,6-diaminopimeloyl-D-alanyl-D-alanine synthetase, EC 6.3.2.15
   D-Alanyl-D-alanine + ATP + UDP-N-acetylmuramoyl-L-alanyl-D-gamma-glutamyl-meso-2,6-diaminopimelate => ADP + H+ + phosphate + UDP-N-acetylmuramoyl-L-alanyl-D-glutamyl-meso-2,6-diaminopimeloyl-D-alanyl-D-alanine  (cytosol)
   MetaNetX MNXR5251

29. phospho-N-acetylmuramoyl-pentapeptide-transferase (meso-2,6-diaminopimelate), EC 2.7.8.13
   Undecaprenyl phosphate + UDP-N-acetylmuramoyl-L-alanyl-D-glutamyl-meso-2,6-diaminopimeloyl-D-alanyl-D-alanine => Undecaprenyl-diphospho-N-acetylmuramoyl-L-alanyl-D-glutamyl-meso-2,6-diaminopimeloyl-D-alanyl-D-alanine + UMP  (cytosol)
   Genes: EC2866550_RS22535 or WP_000964131.1
   MetaNetX MNXR4101

30. UDP-N-acetylglucosamine-N-acetylmuramyl-(pentapeptide)pyrophosphoryl-undecaprenol N-acetylglucosamine transferase, EC 2.4.1.227
   UDP-N-acetyl-alpha-D-glucosamine(2-) + Undecaprenyl-diphospho-N-acetylmuramoyl-L-alanyl-D-glutamyl-meso-2,6-diaminopimeloyl-D-alanyl-D-alanine => H+ + Undecaprenyl-diphospho-N-acetylmuramoyl-(N-acetylglucosamine)-L-ala-D-glu-meso-2,6-diaminopimeloyl-D-ala-D-ala + UDP  (cytosol)
   Genes: EC2866550_RS22520 or WP_000016559.1
   MetaNetX MNXR55985

31. glutamine synthetase (uaagmda), EC 6.3.1.2
   ATP + Ammonium + Undecaprenyl-diphospho-N-acetylmuramoyl-(N-acetylglucosamine)-L-ala-D-glu-meso-2,6-diaminopimeloyl-D-ala-D-ala => ADP + H+ + phosphate + Undecaprenyl-diphospho-N-acetylmuramoyl-(N-acetylglucosamine)-L-alanyl-D-glutaminyl-meso-2,6-diaminopimeloyl-D-alanyl-D-alanine  (cytosol)
   Genes: EC2866550_RS02785
   MetaNetX MNXR83021

32. Peptidoglycan subunit synthesis
   Peptidoglycan polymer (n-1 subunits) + H+ + Undecaprenyl-diphospho-N-acetylmuramoyl-(N-acetylglucosamine)-L-ala-D-glu-meso-2,6-diaminopimeloyl-D-ala-D-ala => Peptidoglycan polymer (n subunits) + CO2 + Undecaprenyl diphosphate  (cytosol)
   Genes: EC2866550_RS22245 or EC2866550_RS05170
   MetaNetX MNXR67415

33. undecaprenyl-diphosphatase, EC 3.6.1.27
   H2O + Undecaprenyl diphosphate => H+ + phosphate + Undecaprenyl phosphate  (cytosol)
   Genes: WP_000892317.1 or EC2866550_RS11825 or WP_001513260.1
   MetaNetX MNXR55989

34. UDP-N-acetylglucosamine:undecaprenylphosphate N-acetylglucosamine -1-phosphate transferase, EC 2.7.8.33
   UDP-N-acetyl-alpha-D-glucosamine(2-) + Undecaprenyl phosphate => UMP + Undecaprenyl diphospho N-acetyl-glucosamine  (cytosol)
   Genes: EC2866550_RS03180
   MetaNetX MNXR81467

35. phospho-N-acetylmuramoyl-pentapeptide-transferase (gamma-glutamate), EC 2.7.8.13
   UDP-N-acetylmuramoyl-L-alanyl-gamma-D-glutamyl-L-lysyl-D-alanyl-D-alanine + Undecaprenyl phosphate => Undecaprenyl-diphospho-N-acetylmuramoyl-L-alanyl-gamma-D-glutamyl-L-lysyl-D-alanyl-D-alanine + UMP  (cytosol)
   Genes: WP_000964131.1 or EC2866550_RS22535
   MetaNetX MNXR55822

36. UDP-N-acetylglucosamine-N-acetylmuramyl-(pentapeptide)pyrophosphoryl-undecaprenol N-acetylglucosamine transferase, EC 2.4.1.227
   Undecaprenyl-diphospho-N-acetylmuramoyl-L-alanyl-gamma-D-glutamyl-L-lysyl-D-alanyl-D-alanine + UDP-N-acetyl-alpha-D-glucosamine(2-) => H+ + Undecaprenyl-diphospho-N-acetylmuramoyl-(N-acetylglucosamine)-L-alanyl-gamma-D-glutamyl-L-lysyl-D-alanyl-D-alanine + UDP  (cytosol)
   Genes: WP_000016559.1 or EC2866550_RS22520
   MetaNetX MNXR55984

37. glutamine synthetase (uaaGgla), EC 6.3.1.2
   ATP + Ammonium + Undecaprenyl-diphospho-N-acetylmuramoyl-(N-acetylglucosamine)-L-alanyl-gamma-D-glutamyl-L-lysyl-D-alanyl-D-alanine => ADP + H+ + phosphate + Undecaprenyl-diphospho-N-acetylmuramoyl-(N-acetylglucosamine)-L-alanyl-D-isoglutaminyl-L-lysyl-D-alanyl-D-alanine  (cytosol)
   Genes: EC2866550_RS02785
   MetaNetX MNXR83020

38. Undecaprenyl diphosphate synthase, EC 2.5.1.31
   Farnesyl diphosphate + 8 Isopentenyl diphosphate => 8 Diphosphate + Undecaprenyl diphosphate  (cytosol)
   Genes: EC2866550_RS22130
   MetaNetX MNXR55990

39. URFGTT, EC 2.1.1.-
   2-Octaprenyl-6-methoxy-1,4-benzoquinone + S-Adenosyl-L-methionine => 2-Octaprenyl-3-methyl-6-methoxy-1,4-benzoquinone + S-Adenosyl-L-homocysteine + H+  (cytosol)
   Genes: 1116029.3.4467_13.peg
   MetaNetX MNXR56039

Genes: EC2866550_RS03180, WP_000192748.1, EC2866550_RS07410, WP_000964131.1, EC2866550_RS22535, WP_000769961.1, EC2866550_RS09845, WP_000372367.1, EC2866550_RS09850, WP_001390129.1, EC2866550_RS17010, EC2866550_RS05295, 1116029.3.4374_5_4.peg, EC2866550_RS02785, EC2866550_RS01945, WP_001272796.1, EC2866550_RS17365, EC2866550_RS11815, EC2866550_RS22245, EC2866550_RS05170, 1116029.3.3817_3.peg, EC2866550_RS03150, EC2866550_RS03145, EC2866550_RS22545, WP_000016559.1, EC2866550_RS22520, EC2866550_RS22530, EC2866550_RS22515, WP_001708921.1, WP_000044868.1, WP_001016695.1, EC2866550_RS05525, WP_000892317.1, EC2866550_RS11825, WP_001513260.1, EC2866550_RS22130, 1116029.3.4467_13.peg

Subsystem: Cell wall biosynthesis